Exchange and demand reactions in an organism or community that the file does not name
Subsystem of M1_S149.asm1 (Gibbons-Lab/2023_cdiff_venturelli), a genome-scale metabolic model of an organism or community that the file does not name. It holds 190 reactions.

Boundary reactions, cytosol, leaves the system: Lipoate (protein bound); Molybdate; (2R,4S)-2-methyl-2,3,3,4-tetrahydroxytetrahydrofuran; Siroheme.

Boundary reactions, extracellular space, both ways: Meso-2,6-Diaminoheptanedioate; 2-Aminoethylphosphonate; 2-Dehydro-3-deoxy-D-gluconate; 2 Hydroxymethyl phenol; 2 methylbutyraldehyde; 4-Aminobutanoate; 4-Aminobenzoate; 4-Hydroxy-benzyl alcohol; 5'-deoxyribose; 5-Methylthio-5-deoxy-D-ribulose 1-phosphate; 3 Hydroxy 4Z decenic acid; 3 hydroxydecanoic acid; 4-aminobenzoate-glutamate; Acetaldehyde; N-Acetyl-D-glucosamine; N-Acetyl-L-glutamate; N-Acetylneuraminate; R Acetoin; Acetamide; Ala L asp L; Ala L glu L; Ala-L-Thr-L; D-Alanine; L-Alanine; Ala-Gln; Ala-His; Ala-Leu; D-Alanyl-D-alanine; L-alanylglycine; N-Acetyl-D-glucosamine(anhydrous)N-Acetylmuramic acid; L-Arabinose; Arbutin; L-Arginine; L-Asparagine; L-Aspartate; Biotin; Benzoate; Calcium; Cellobiose; Cys Gly; Choline; Chloride; CO2; Carbon monoxide; Coenzyme A; Co2+; Creatine cytosol; Cytosine; Copper; L-Cysteine; 2,3-dihydroxybenzoate; Diacetylchitobiose; Deoxycytidine; Deoxyribose; Ethanolamine; Flavin adenine dinucleotide oxidized; Fe2+; Iron (Fe3+); Ferrypyoverdine P putida KT2440 specific; Formate; N-Formimidoyl-L-glutamate; D-Fructose; L-fuculose; Fumarate; Sn-Glycero-3-phosphocholine; Sn-Glycero-3-phosphoethanolamine; Glycerophosphoglycerol; Glycerophosphoserine; Beta D-Galactose; Galactomannan(n=4 repeat units mannose, alpha-1,4 man); Galactomannan(n=6 repeat units mannose, alpha-1,4 man); Galactitol; D-Glucosamine; D-Glucose; Alpha D-glucose; Glucomannan (n=4 repeat units, glc beta-1,4 man); Glucomannan (n=6 repeat units, glc beta-1,4 man); D-Gluconate; L-Glutamine; L-Glutamate; Gly asn L; Gly asp L; Gly-Cys; Glycine; Gly-Gln; Gly glu L; Gly-Leu; Gly-Met; Gly-Phe; Gly pro L C7H12N2O3; Gly-Tyr; Glycine betaine; Glycerol 3-phosphate; Glycerol; Glycine-glycine-glutamine tripeptide; Reduced glutathione; Guanine; Hydrogen; H2O; Hydrogen sulfide; H+; Hydroxylamine; L-Histidine; Hydroquinone; Isobutanol; L-Isoleucine; Isobutyric acid; Isocaproate; Iron bound extracellular staphyloferrin A; Iron bound extracellular staphyloferrin B; Potassium; L-Leucine; Lipoate; L-Lysine; Lysine-glutamine-glycine tripeptide; 4-methylphenol; Alpha Methyl D glucoside; L-Malate; Maltose; Maltohexaose; Maltotriose; D-Mannose; 2(alpha-D-Mannosyl)-D-glycerate; Beta Methylglucoside; Methanol; Met L ala L C8H16N2O3S; D-Methionine; L-Methionine; L Methionine S oxide; Magnesium; Manganese; D-Mannitol; Molybdate; Methanesulfonate; Nitrous oxide; Nicotinate; Ammonium; Nitrite; Nitrate; Nitric oxide; O2; Octadecenoate (n-C18:1); Ornithine; Oxalate; Phenylacetaldehyde; L-Phenylalanine; Protoheme; Phosphate; Propanoyl phosphate; Phosphonate.

Boundary reactions, extracellular space, both ways: L-Proline; Proline-histidine-glutamine tripeptide; Putrescine; Pyoverdine P putida specific; D-Ribose; Riboflavin C17H20N4O6; L-Rhamnose; Salicin; D-Sorbitol; Selenate; L-Serine; Serine-glutamine-glycine tripeptide; Selenite; Sulfite; Sulfate; Spermidine; Staphyloferrin A; Staphyloferrin B; Succinate; Sucrose; D-Tagaturonate; Tagatose; Thiamin; L-Threonine; Thymine; Trimethylamine; Trehalose; L-Tryptophan; Trithionate; L-Tyrosine; Uracil; L-Valine; Xanthine; D-Xylose; Zinc.

Boundary reactions, extracellular space, leaves the system: Cu+.